Lipopolysaccharide biosynthesis in Escherichia coli KTE73
Subsystem of AGORA2 Escherichia coli KTE73, a genome-scale metabolic model of Escherichia coli KTE73, version 2.01. It holds 31 reactions and 28 genes.

1. Glucosyltransferase IV, reversible, EC 2.4.1.-
   phosphate + Sucrose <-> D-Fructose + D-Glucose 1-phosphate  (cytosol)
   Genes: WP_000810500.1
   MetaNetX MNXR79288

2. 3-deoxy-D-manno-octulosonic-acid 8-phosphate synthease, reversible, EC 2.5.1.55
   D-Arabinose 5-phosphate + H2O + Phosphoenolpyruvate <-> 3-Deoxy-D-manno-octulosonate 8-phosphate + phosphate  (cytosol)
   Genes: A1UI_RS08540
   MetaNetX MNXR3176

3. 3-deoxy-manno-octulosonate-8-phosphatase, EC 3.1.3.45
   H2O + 3-Deoxy-D-manno-octulosonate 8-phosphate -> 3-Deoxy-D-manno-2-octulosonate + phosphate  (cytosol)
   Genes: A1UI_RS21395
   MetaNetX MNXR3175

4. 3-deoxy-manno-octulosonate cytidylyltransferase, EC 2.7.7.38
   CTP + 3-Deoxy-D-manno-2-octulosonate -> CMP-3-deoxy-D-manno-octulosonate + Diphosphate  (cytosol)
   Genes: (A1UI_RS10160 or WP_000011603.1) or (A1UI_RS14330 or WP_000922446.1 or A1UI_RS07740)
   MetaNetX MNXR69298

5. 3-deoxy-D-manno-octulosonic acid transferase, EC 2.4.99.13
   CMP-3-deoxy-D-manno-octulosonate + KDO-lipid IV(A) <-> CMP + H+ + KDO(2)-lipid IV(A)  (cytosol)
   MetaNetX MNXR3620

6. Endotoxin Synthesis (lauroyl transferase), EC 2.3.1.-
   Dodecanoyl-ACP (n-C12:0ACP) + KDO(2)-lipid IV(A) -> acyl carrier protein + KDO(2)-lipid IV(A) with laurate  (cytosol)
   Genes: A1UI_RS02935 or A1UI_RS05365 or A1UI_RS09275
   MetaNetX MNXR37169

7. Endotoxin Synthesis (myristoyl transferase), EC 2.3.1.-
   KDO(2)-lipid IV(A) with laurate + Myristoyl-ACP (n-C14:0ACP) -> acyl carrier protein + KDO(2)-lipid (A)  (cytosol)
   MetaNetX MNXR26675

8. heptosyltransferase I (LPS core synthesis), EC 2.4.1.-
   ADP-L-glycero-D-manno-heptose + KDO(2)-lipid (A) -> ADP + H+ + heptosyl-kdo2-lipidA  (cytosol)
   Genes: A1UI_RS19215
   MetaNetX MNXR2941

9. heptosyltransferase II (LPS core synthesis), EC 2.4.1.-
   ADP-L-glycero-D-manno-heptose + heptosyl-kdo2-lipidA -> ADP + H+ + heptosyl-heptosyl-kdo2-lipidA  (cytosol)
   Genes: A1UI_RS19220
   MetaNetX MNXR2942

10. LPS heptose kinase I (LPS core synthesis), EC 2.7.1.166
   ATP + heptosyl-heptosyl-kdo2-lipidA -> ADP + H+ + phospho-heptosyl-heptosyl-kdo2-lipidA  (cytosol)
   Genes: A1UI_RS19180
   MetaNetX MNXR69227

11. heptosyltransferase III (LPS core synthesis), EC 2.4.1.-
   ADP-L-glycero-D-manno-heptose + phospho-heptosyl-heptosyl-kdo2-lipidA -> ADP + H+ + heptosyl-phospho-heptosyl-heptosyl-kdo2-lipidA  (cytosol)
   Genes: A1UI_RS19170
   MetaNetX MNXR83108

12. LPS heptose kinase II (LPS core synthesis), EC 2.7.1.167
   ATP + heptosyl-phospho-heptosyl-heptosyl-kdo2-lipidA -> ADP + H+ + phospho-heptosyl-phospho-heptosyl-heptosyl-kdo2-lipidA  (cytosol)
   Genes: A1UI_RS19195
   MetaNetX MNXR69228

13. 3-deoxy-D-manno-octulosonic acid transferase III (LPS core biosynthesis), EC 2.4.99.12
   CMP-3-deoxy-D-manno-octulosonate + phospho-heptosyl-phospho-heptosyl-heptosyl-kdo2-lipidA -> CMP + H+ + kdo-phospho-heptosyl-phospho-heptosyl-heptosyl-kdo2-lipidA  (cytosol)
   MetaNetX MNXR69478

14. rhamnosyltransferase I (LPS core biosynthesis), EC 2.4.1.-
   dTDP-L-rhamnose + kdo-phospho-heptosyl-phospho-heptosyl-heptosyl-kdo2-lipidA -> dTDP + H+ + inner core oligosaccharide lipid A (E coli)  (cytosol)
   MetaNetX MNXR94267

15. glucosyltransferase I (LPS core synthesis), EC 2.4.1.-
   inner core oligosaccharide lipid A (E coli) + UDPglucose -> glucosyl-inner core oligosaccharide lipid A + H+ + UDP  (cytosol)
   Genes: A1UI_RS19175
   MetaNetX MNXR94192

16. galactosyltransferase I (LPS core synthesis), EC 2.4.1.-
   glucosyl-inner core oligosaccharide lipid A + UDPglucose -> galactosyl-glucosyl-inner core oligosaccharide lipid A + H+ + UDP  (cytosol)
   MetaNetX MNXR69104

17. glucosyltransferase II (LPS core synthesis), EC 2.4.1.-
   galactosyl-glucosyl-inner core oligosaccharide lipid A + UDPglucose -> glucosyl-galactosyl-glucosyl-inner core oligosaccharide lipid A + H+ + UDP  (cytosol)
   MetaNetX MNXR69158

18. glucosyltransferase III (LPS core synthesis), EC 2.4.1.-
   glucosyl-galactosyl-glucosyl-inner core oligosaccharide lipid A + UDPglucose -> glucosyl-glucosyl-galactosyl-glucosyl-inner core oligosaccharide lipid A + H+ + UDP  (cytosol)
   Genes: A1UI_RS19200
   MetaNetX MNXR69159

19. heptosyltransferase IV (LPS core synthesis), EC 2.4.1.56
   ADP-L-glycero-D-manno-heptose + glucosyl-glucosyl-galactosyl-glucosyl-inner core oligosaccharide lipid A -> ADP + core oligosaccharide lipid A + H+  (cytosol)
   MetaNetX MNXR83109

20. 3-deoxy-D-manno-octulosonic acid transferase, EC 2.4.99.12
   CMP-3-deoxy-D-manno-octulosonate + 2,3,23-Tetrakis(beta-hydroxymyristoyl)-D-glucosaminyl-1,6-beta-D-glucosamine 1,4-bisphosphate -> CMP + H+ + KDO-lipid IV(A)  (cytosol)
   MetaNetX MNXR3619

21. sedoheptulose 7-phosphate isomerase (reversible), EC 5.3.1.-
   Sedoheptulose 7-phosphate <-> D-Glycero-D-manno-heptose 7-phosphate  (cytosol)
   MetaNetX MNXR19002

22. D-glycero-D-manno-heptose 7-phosphate kinase, EC 2.7.1.167, 2.7.7.70
   ATP + D-Glycero-D-manno-heptose 7-phosphate -> ADP + D-Glycero-D-manno-heptose 1,7-bisphosphate + H+  (cytosol)
   MetaNetX MNXR58824

23. D-glycero-D-manno-heptose 1,7-bisphosphate phosphatase, EC 3.1.3.82, 3.1.3.83
   D-Glycero-D-manno-heptose 1,7-bisphosphate + H2O -> D-Glycero-D-manno-heptose 1-phosphate + phosphate  (cytosol)
   Genes: A1UI_RS14200
   MetaNetX MNXR2786

24. D-glycero-D-manno-hepose 1-phosphate adenyltransferase, EC 2.7.1.167, 2.7.7.70
   ATP + D-Glycero-D-manno-heptose 1-phosphate + H+ -> ADP-D-glycero-D-manno-heptose + Diphosphate  (cytosol)
   MetaNetX MNXR74523

25. ADP-D-glycero-D-manno-heptose epimerase, EC 5.1.3.20
   ADP-D-glycero-D-manno-heptose -> ADP-L-glycero-D-manno-heptose  (cytosol)
   Genes: A1UI_RS19225
   MetaNetX MNXR74422

26. dTDP-4-dehydrorhamnose reductase, reversible, EC 1.1.1.133
   dTDP-4-dehydro-6-deoxy-L-mannose(2-) + H+ + NADPH <-> dTDP-L-rhamnose + NADP+  (cytosol)
   MetaNetX MNXR69950

27. UDP-3-O-acetylglucosamine deacetylase, EC 3.5.1.108
   H2O + UDP-3-O-(3-hydroxytetradecanoyl)-N-acetylglucosamine -> Acetate + UDP-3-O-(3-hydroxytetradecanoyl)-D-glucosamine  (cytosol)
   Genes: WP_000595482.1 or A1UI_RS14800
   MetaNetX MNXR56025

28. UDP-3-O-(3-hydroxymyristoyl)glucosamine acyltransferase, EC 2.3.1.191
   (R)-3-Hydroxytetradecanoyl-[acyl-carrier protein] + UDP-3-O-(3-hydroxytetradecanoyl)-D-glucosamine -> acyl carrier protein + H+ + UDP-2,3-bis(3-hydroxytetradecanoyl)glucosamine  (cytosol)
   Genes: A1UI_RS14310
   MetaNetX MNXR38093

29. Lipid A disaccaride synthase, EC 2.4.1.182
   2,3-Bis(3-hydroxytetradecanoyl)-beta-D-glucosaminyl 1-phosphate + UDP-2,3-bis(3-hydroxytetradecanoyl)glucosamine -> H+ + Lipid A Disaccharide + UDP  (cytosol)
   Genes: A1UI_RS14295 or WP_016241847.1
   MetaNetX MNXR55674

30. Tetraacyldisaccharide 4kinase, EC 2.7.1.130
   ATP + Lipid A Disaccharide -> ADP + H+ + 2,3,23-Tetrakis(beta-hydroxymyristoyl)-D-glucosaminyl-1,6-beta-D-glucosamine 1,4-bisphosphate  (cytosol)
   Genes: A1UI_RS10175 or WP_000570540.1
   MetaNetX MNXR5010

31. UDP-sugar hydrolase, EC 3.6.1.45
   H2O + UDP-2,3-bis(3-hydroxytetradecanoyl)glucosamine -> 2 H+ + 2,3-Bis(3-hydroxytetradecanoyl)-beta-D-glucosaminyl 1-phosphate + UMP  (cytosol)
   Genes: A1UI_RS12165
   MetaNetX MNXR5314